A KEGG organism pathway
Organism: Desulfolutivibrio sulfodismutans (Prokaryotes > Bacteria > Thermodesulfobacteriota > Desulfolutivibrio)
Projected from a reference pathway through KEGG orthologs, so not all of it need apply to this organism.

[Reactions]
  Nitrogen => Ammonia. 16 ATP + Nitrogen + 8 Reduced ferredoxin + 8 H+ + 16 H2O <=> 16 Orthophosphate + 16 ADP + 8 Oxidized ferredoxin + 2 Ammonia + Hydrogen (R05185, EC 1.18.6.1). Catalysed by nitrogenase delta subunit: anfG (GD606_12215); nitrogenase molybdenum-iron protein alpha chain: anfD (GD606_12210), nifD (GD606_19410); nitrogenase iron protein NifH: GD606_12195, nifH (GD606_19425); nitrogenase molybdenum-iron protein beta chain: anfK (GD606_12220), nifK (GD606_19405).
  Nitrite => Ammonia. Ammonia + 2 H2O + 6 Ferricytochrome c <=> Nitrite + 6 Ferrocytochrome c + 6 H+ (R05712, EC 1.7.2.2). Catalysed by nitrite reductase (cytochrome c-552): GD606_17050; cytochrome c nitrite reductase small subunit: nrfH (GD606_17055).

Name of this pathway: Nitrogen cycle - Desulfolutivibrio sulfodismutans
KEGG pathway dsd01310
Class: Pathway map

[Modules complete in this genome]
  Nitrogen fixation, nitrogen => ammonia (M00175)
